Aminosugar metabolism in Escherichia coli P0302308 11
Subsystem of AGORA2 Escherichia coli P0302308 11, a genome-scale metabolic model of Escherichia coli P0302308 11, version 2.01. It holds 13 reactions and 13 genes.

- N-acetylneuraminate => N-acetyl-D-mannosamine + Pyruvate in the cytosol. N-Acetylneuraminate lyase (EC 4.1.3.3), encoded by ECP030230811_RS18275.
- N-acetyl-D-mannosamine + ATP => N-acetyl-D-mannosamine 6-phosphate(2-) + ADP + H+ in the cytosol. N-Acetyl-D-Mannosamine Kinase (EC 2.7.1.60), encoded by ECP030230811_RS18260.
- N-acetyl-D-mannosamine 6-phosphate(2-) <=> N-acetyl-D-glucosamine 6-phosphate(2-) in the cytosol. N-acetylmannosamine 6-phosphate epimerase (EC 5.1.3.9), encoded by ECP030230811_RS18265.
- N-acetyl-D-glucosamine 6-phosphate(2-) + H2O => Acetate + D-Glucosamine 6-phosphate in the cytosol. N-Acetylglucosamine-6-Phosphate Deacetylase (EC 3.5.1.25), encoded by ECP030230811_RS03695.
- D-Glucosamine 6-phosphate + H2O => D-Fructose 6-phosphate + Ammonium in the cytosol. Glucosamine-6-Phosphate Deaminase (EC 3.5.99.6), encoded by ECP030230811_RS03700.
- D-Fructose 6-phosphate + L-glutamine => D-Glucosamine 6-phosphate + L-glutamate in the cytosol. Glutamine-Fructose-6-Phosphate Transaminase (EC 2.6.1.16), encoded by 1116159.3.4158.peg.
- H2O + UDP-N-acetyl-alpha-D-glucosamine(2-) <=> N-acetyl-D-mannosamine + H+ + UDP in the cytosol. UDP-N-acetyl-D-glucosamine 2-epimerase (Hydrolysis) (EC 3.2.1.183, 5.1.3.14, 5.1.3.7), encoded by ECP030230811_RS21260.
- N-Acetyl-D-glucosamine 1-phosphate + H+ + UTP => Diphosphate + UDP-N-acetyl-alpha-D-glucosamine(2-) in the cytosol. UDP-N-Acetylglucosamine Diphosphorylase (EC 2.7.7.23), encoded by 1116159.3.4159_5_4.peg.
- UDP-N-acetyl-alpha-D-glucosamine(2-) <=> UDP-N-acetyl-D-mannosamine in the cytosol. UDP-N-acetylglucosamine 2-epimerase (EC 5.1.3.14), encoded by ECP030230811_RS21260.
- H2O + 2 NAD+ + UDP-N-acetyl-D-mannosamine => 3 H+ + 2 NADH + UDP-N-acetyl-D-mannosaminouronate in the cytosol. UDP-N-acetyl-D-mannosamine oxidoreductase (EC 1.1.1.336), encoded by ECP030230811_RS21265.
- UDP-N-acetyl-alpha-D-glucosamine(2-) <=> UDP-N-acetyl-D-galactosamine(2-) in the cytosol. UDP-N-Acetylglucosamine 4-Epimerase (EC 5.1.3.7), encoded by ECP030230811_RS04130 or (ECP030230811_RS11605 or ECP030230811_RS04130).
- (R)-3-Hydroxytetradecanoyl-[acyl-carrier protein] + UDP-N-acetyl-alpha-D-glucosamine(2-) <=> acyl carrier protein + UDP-3-O-(3-hydroxytetradecanoyl)-N-acetylglucosamine in the cytosol. UDP-N-acetylglucosamine acyltransferase (EC 2.3.1.129), encoded by ECP030230811_RS00975.
- Phosphoenolpyruvate + UDP-N-acetyl-alpha-D-glucosamine(2-) <=> phosphate + UDP-N-acetyl-3-O-(1-carboxyvinyl)-D-glucosamine in the cytosol. UDP-N-acetylglucosamine 1-carboxyvinyltransferase (EC 2.5.1.7), encoded by ECP030230811_RS18120.

Genes: ECP030230811_RS18275, ECP030230811_RS03695, ECP030230811_RS18265, ECP030230811_RS18260, ECP030230811_RS03700, 1116159.3.4158.peg, ECP030230811_RS21265, ECP030230811_RS21260, ECP030230811_RS04130, ECP030230811_RS11605, ECP030230811_RS00975, ECP030230811_RS18120, 1116159.3.4159_5_4.peg